Reactions with no subsystem in an organism or community that the file does not name (part 7 of 9)
Subsystem of The Consensus Genome-Scale Metabolic Model of Yeast (SysBioChalmers/overflow), a genome-scale metabolic model of an organism or community that the file does not name. It holds 1504 reactions and 260 genes.

1041. tetracosanoyl-CoA transport, lipid particle-cytoplasm
   tetracosanoyl-CoA [lipid particle] <-> tetracosanoyl-CoA [cytoplasm]

1042. hexacosanoyl-CoA transport, cell envelope-cytoplasm
   hexacosanoyl-CoA [cell envelope] <-> hexacosanoyl-CoA [cytoplasm]

1043. hexacosanoyl-CoA transport
   hexacosanoyl-CoA [cytoplasm] <-> hexacosanoyl-CoA [endoplasmic reticulum]

1044. hexacosanoyl-CoA transport, cytoplasm-ER membrane
   hexacosanoyl-CoA [cytoplasm] <-> hexacosanoyl-CoA [endoplasmic reticulum membrane]

1045. fatty-acid--CoA ligase (cerotic acid), ER membrane
   coenzyme A + ATP + cerotic acid <-> hexacosanoyl-CoA + AMP + diphosphate  (endoplasmic reticulum membrane)
   Genes: COBRAProtein49 [FAT1]
   Evidence: PMID 22345606

1046. hexacosanoyl-CoA transport, lipid particle-cytoplasm
   hexacosanoyl-CoA [lipid particle] <-> hexacosanoyl-CoA [cytoplasm]

1047. 1-phosphatidyl-1D-myo-inositol 4,5-bisphosphate (1-16:0, 2-16:1) transport, cell envelope-cytoplasm
   1-phosphatidyl-1D-myo-inositol 4,5-bisphosphate (1-16:0, 2-16:1) [cell envelope] <-> 1-phosphatidyl-1D-myo-inositol 4,5-bisphosphate (1-16:0, 2-16:1) [cytoplasm]

1048. 1-phosphatidyl-1D-myo-inositol 4,5-bisphosphate (1-16:0, 2-16:1) transport, nucleus-cytoplasm
   1-phosphatidyl-1D-myo-inositol 4,5-bisphosphate (1-16:0, 2-16:1) [nucleus] <-> 1-phosphatidyl-1D-myo-inositol 4,5-bisphosphate (1-16:0, 2-16:1) [cytoplasm]

1049. 1-phosphatidyl-1D-myo-inositol 4,5-bisphosphate (1-16:1, 2-16:1) transport, cell envelope-cytoplasm
   1-phosphatidyl-1D-myo-inositol 4,5-bisphosphate (1-16:1, 2-16:1) [cell envelope] <-> 1-phosphatidyl-1D-myo-inositol 4,5-bisphosphate (1-16:1, 2-16:1) [cytoplasm]

1050. 1-phosphatidyl-1D-myo-inositol 4,5-bisphosphate (1-16:1, 2-16:1) transport, nucleus-cytoplasm
   1-phosphatidyl-1D-myo-inositol 4,5-bisphosphate (1-16:1, 2-16:1) [nucleus] <-> 1-phosphatidyl-1D-myo-inositol 4,5-bisphosphate (1-16:1, 2-16:1) [cytoplasm]

1051. 1-phosphatidyl-1D-myo-inositol 4,5-bisphosphate (1-18:0, 2-16:1) transport, cell envelope-cytoplasm
   1-phosphatidyl-1D-myo-inositol 4,5-bisphosphate (1-18:0, 2-16:1) [cell envelope] <-> 1-phosphatidyl-1D-myo-inositol 4,5-bisphosphate (1-18:0, 2-16:1) [cytoplasm]

1052. 1-phosphatidyl-1D-myo-inositol 4,5-bisphosphate (1-18:0, 2-16:1) transport, nucleus-cytoplasm
   1-phosphatidyl-1D-myo-inositol 4,5-bisphosphate (1-18:0, 2-16:1) [nucleus] <-> 1-phosphatidyl-1D-myo-inositol 4,5-bisphosphate (1-18:0, 2-16:1) [cytoplasm]

1053. 1-phosphatidyl-1D-myo-inositol 4,5-bisphosphate (1-18:1, 2-16:1) transport, cell envelope-cytoplasm
   1-phosphatidyl-1D-myo-inositol 4,5-bisphosphate (1-18:1, 2-16:1) [cell envelope] <-> 1-phosphatidyl-1D-myo-inositol 4,5-bisphosphate (1-18:1, 2-16:1) [cytoplasm]

1054. 1-phosphatidyl-1D-myo-inositol 4,5-bisphosphate (1-18:1, 2-16:1) transport, nucleus-cytoplasm
   1-phosphatidyl-1D-myo-inositol 4,5-bisphosphate (1-18:1, 2-16:1) [nucleus] <-> 1-phosphatidyl-1D-myo-inositol 4,5-bisphosphate (1-18:1, 2-16:1) [cytoplasm]

1055. 1-phosphatidyl-1D-myo-inositol 4,5-bisphosphate (1-16:0, 2-18:1) transport, cell envelope-cytoplasm
   1-phosphatidyl-1D-myo-inositol 4,5-bisphosphate (1-16:0, 2-18:1) [cell envelope] <-> 1-phosphatidyl-1D-myo-inositol 4,5-bisphosphate (1-16:0, 2-18:1) [cytoplasm]

1056. 1-phosphatidyl-1D-myo-inositol 4,5-bisphosphate (1-16:0, 2-18:1) transport, nucleus-cytoplasm
   1-phosphatidyl-1D-myo-inositol 4,5-bisphosphate (1-16:0, 2-18:1) [nucleus] <-> 1-phosphatidyl-1D-myo-inositol 4,5-bisphosphate (1-16:0, 2-18:1) [cytoplasm]

1057. 1-phosphatidyl-1D-myo-inositol 4,5-bisphosphate (1-16:1, 2-18:1) transport, cell envelope-cytoplasm
   1-phosphatidyl-1D-myo-inositol 4,5-bisphosphate (1-16:1, 2-18:1) [cell envelope] <-> 1-phosphatidyl-1D-myo-inositol 4,5-bisphosphate (1-16:1, 2-18:1) [cytoplasm]

1058. 1-phosphatidyl-1D-myo-inositol 4,5-bisphosphate (1-16:1, 2-18:1) transport, nucleus-cytoplasm
   1-phosphatidyl-1D-myo-inositol 4,5-bisphosphate (1-16:1, 2-18:1) [nucleus] <-> 1-phosphatidyl-1D-myo-inositol 4,5-bisphosphate (1-16:1, 2-18:1) [cytoplasm]

1059. 1-phosphatidyl-1D-myo-inositol 4,5-bisphosphate (1-18:0, 2-18:1) transport, cell envelope-cytoplasm
   1-phosphatidyl-1D-myo-inositol 4,5-bisphosphate (1-18:0, 2-18:1) [cell envelope] <-> 1-phosphatidyl-1D-myo-inositol 4,5-bisphosphate (1-18:0, 2-18:1) [cytoplasm]

1060. 1-phosphatidyl-1D-myo-inositol 4,5-bisphosphate (1-18:0, 2-18:1) transport, nucleus-cytoplasm
   1-phosphatidyl-1D-myo-inositol 4,5-bisphosphate (1-18:0, 2-18:1) [nucleus] <-> 1-phosphatidyl-1D-myo-inositol 4,5-bisphosphate (1-18:0, 2-18:1) [cytoplasm]

1061. 1-phosphatidyl-1D-myo-inositol 4,5-bisphosphate (1-18:1, 2-18:1) transport, cell envelope-cytoplasm
   1-phosphatidyl-1D-myo-inositol 4,5-bisphosphate (1-18:1, 2-18:1) [cell envelope] <-> 1-phosphatidyl-1D-myo-inositol 4,5-bisphosphate (1-18:1, 2-18:1) [cytoplasm]

1062. 1-phosphatidyl-1D-myo-inositol 4,5-bisphosphate (1-18:1, 2-18:1) transport, nucleus-cytoplasm
   1-phosphatidyl-1D-myo-inositol 4,5-bisphosphate (1-18:1, 2-18:1) [nucleus] <-> 1-phosphatidyl-1D-myo-inositol 4,5-bisphosphate (1-18:1, 2-18:1) [cytoplasm]

1063. 1-phosphatidyl-1D-myo-inositol 4-phosphate (1-16:0, 2-16:1) transport, cell envelope-cytoplasm
   1-phosphatidyl-1D-myo-inositol 4-phosphate (1-16:0, 2-16:1) [cell envelope] <-> 1-phosphatidyl-1D-myo-inositol 4-phosphate (1-16:0, 2-16:1) [cytoplasm]

1064. 1-phosphatidyl-1D-myo-inositol 4-phosphate (1-16:1, 2-16:1) transport, cell envelope-cytoplasm
   1-phosphatidyl-1D-myo-inositol 4-phosphate (1-16:1, 2-16:1) [cell envelope] <-> 1-phosphatidyl-1D-myo-inositol 4-phosphate (1-16:1, 2-16:1) [cytoplasm]

1065. 1-phosphatidyl-1D-myo-inositol 4-phosphate (1-18:0, 2-16:1) transport, cell envelope-cytoplasm
   1-phosphatidyl-1D-myo-inositol 4-phosphate (1-18:0, 2-16:1) [cell envelope] <-> 1-phosphatidyl-1D-myo-inositol 4-phosphate (1-18:0, 2-16:1) [cytoplasm]

1066. 1-phosphatidyl-1D-myo-inositol 4-phosphate (1-18:1, 2-16:1) transport, cell envelope-cytoplasm
   1-phosphatidyl-1D-myo-inositol 4-phosphate (1-18:1, 2-16:1) [cell envelope] <-> 1-phosphatidyl-1D-myo-inositol 4-phosphate (1-18:1, 2-16:1) [cytoplasm]

1067. 1-phosphatidyl-1D-myo-inositol 4-phosphate (1-16:0, 2-18:1) transport, cell envelope-cytoplasm
   1-phosphatidyl-1D-myo-inositol 4-phosphate (1-16:0, 2-18:1) [cell envelope] <-> 1-phosphatidyl-1D-myo-inositol 4-phosphate (1-16:0, 2-18:1) [cytoplasm]

1068. 1-phosphatidyl-1D-myo-inositol 4-phosphate (1-16:1, 2-18:1) transport, cell envelope-cytoplasm
   1-phosphatidyl-1D-myo-inositol 4-phosphate (1-16:1, 2-18:1) [cell envelope] <-> 1-phosphatidyl-1D-myo-inositol 4-phosphate (1-16:1, 2-18:1) [cytoplasm]

1069. 1-phosphatidyl-1D-myo-inositol 4-phosphate (1-18:0, 2-18:1) transport, cell envelope-cytoplasm
   1-phosphatidyl-1D-myo-inositol 4-phosphate (1-18:0, 2-18:1) [cell envelope] <-> 1-phosphatidyl-1D-myo-inositol 4-phosphate (1-18:0, 2-18:1) [cytoplasm]

1070. 1-phosphatidyl-1D-myo-inositol 4-phosphate (1-18:1, 2-18:1) transport, cell envelope-cytoplasm
   1-phosphatidyl-1D-myo-inositol 4-phosphate (1-18:1, 2-18:1) [cell envelope] <-> 1-phosphatidyl-1D-myo-inositol 4-phosphate (1-18:1, 2-18:1) [cytoplasm]

1071. diglyceride (1-16:0, 2-16:1) transport, nucleus-cytoplasm
   diglyceride (1-16:0, 2-16:1) [nucleus] <-> diglyceride (1-16:0, 2-16:1) [cytoplasm]

1072. diglyceride (1-16:0, 2-16:1) transport, cytoplasm-ER membrane
   diglyceride (1-16:0, 2-16:1) [cytoplasm] <-> diglyceride (1-16:0, 2-16:1) [endoplasmic reticulum membrane]

1073. diglyceride (1-16:0, 2-16:1) [endoplasmic reticulum membrane] SLIME rxn
   diglyceride (1-16:0, 2-16:1) [endoplasmic reticulum membrane] -> 0.568922 diglyceride backbone [endoplasmic reticulum membrane] + 0.256429 C16:0 chain [cytoplasm] + 0.254413 C16:1 chain [cytoplasm]

1074. diglyceride transport
   diglyceride backbone [endoplasmic reticulum membrane] -> diglyceride backbone [cytoplasm]

1075. diglyceride (1-16:0, 2-16:1) transport, cytoplasm-lipid particle
   diglyceride (1-16:0, 2-16:1) [cytoplasm] <-> diglyceride (1-16:0, 2-16:1) [lipid particle]

1076. diglyceride (1-16:0, 2-16:1) transport, mitochondrial membrane-cytoplasm
   diglyceride (1-16:0, 2-16:1) [mitochondrial membrane] <-> diglyceride (1-16:0, 2-16:1) [cytoplasm]

1077. diglyceride (1-16:1, 2-16:1) transport, nucleus-cytoplasm
   diglyceride (1-16:1, 2-16:1) [nucleus] <-> diglyceride (1-16:1, 2-16:1) [cytoplasm]

1078. diglyceride (1-16:1, 2-16:1) transport, cytoplasm-ER membrane
   diglyceride (1-16:1, 2-16:1) [cytoplasm] <-> diglyceride (1-16:1, 2-16:1) [endoplasmic reticulum membrane]

1079. diglyceride (1-16:1, 2-16:1) [endoplasmic reticulum membrane] SLIME rxn
   diglyceride (1-16:1, 2-16:1) [endoplasmic reticulum membrane] -> 0.56489 diglyceride backbone [endoplasmic reticulum membrane] + 0.508826 C16:1 chain [cytoplasm]

1080. diglyceride (1-16:1, 2-16:1) transport, cytoplasm-lipid particle
   diglyceride (1-16:1, 2-16:1) [cytoplasm] <-> diglyceride (1-16:1, 2-16:1) [lipid particle]

1081. diglyceride (1-16:1, 2-16:1) transport, mitochondrial membrane-cytoplasm
   diglyceride (1-16:1, 2-16:1) [mitochondrial membrane] <-> diglyceride (1-16:1, 2-16:1) [cytoplasm]

1082. diglyceride (1-18:0, 2-16:1) transport, nucleus-cytoplasm
   diglyceride (1-18:0, 2-16:1) [nucleus] <-> diglyceride (1-18:0, 2-16:1) [cytoplasm]

1083. diglyceride (1-18:0, 2-16:1) transport, cytoplasm-ER membrane
   diglyceride (1-18:0, 2-16:1) [cytoplasm] <-> diglyceride (1-18:0, 2-16:1) [endoplasmic reticulum membrane]

1084. diglyceride (1-18:0, 2-16:1) [endoplasmic reticulum membrane] SLIME rxn
   diglyceride (1-18:0, 2-16:1) [endoplasmic reticulum membrane] -> 0.59496 diglyceride backbone [endoplasmic reticulum membrane] + 0.254413 C16:1 chain [cytoplasm] + 0.284483 C18:0 chain [cytoplasm]

1085. diglyceride (1-18:0, 2-16:1) transport, cytoplasm-lipid particle
   diglyceride (1-18:0, 2-16:1) [cytoplasm] <-> diglyceride (1-18:0, 2-16:1) [lipid particle]

1086. diglyceride (1-18:0, 2-16:1) transport, mitochondrial membrane-cytoplasm
   diglyceride (1-18:0, 2-16:1) [mitochondrial membrane] <-> diglyceride (1-18:0, 2-16:1) [cytoplasm]

1087. diglyceride (1-18:1, 2-16:1) transport, nucleus-cytoplasm
   diglyceride (1-18:1, 2-16:1) [nucleus] <-> diglyceride (1-18:1, 2-16:1) [cytoplasm]

1088. diglyceride (1-18:1, 2-16:1) transport, cytoplasm-ER membrane
   diglyceride (1-18:1, 2-16:1) [cytoplasm] <-> diglyceride (1-18:1, 2-16:1) [endoplasmic reticulum membrane]

1089. diglyceride (1-18:1, 2-16:1) [endoplasmic reticulum membrane] SLIME rxn
   diglyceride (1-18:1, 2-16:1) [endoplasmic reticulum membrane] -> 0.592944 diglyceride backbone [endoplasmic reticulum membrane] + 0.254413 C16:1 chain [cytoplasm] + 0.282467 C18:1 chain [cytoplasm]

1090. diglyceride (1-18:1, 2-16:1) transport, cytoplasm-lipid particle
   diglyceride (1-18:1, 2-16:1) [cytoplasm] <-> diglyceride (1-18:1, 2-16:1) [lipid particle]

1091. diglyceride (1-18:1, 2-16:1) transport, mitochondrial membrane-cytoplasm
   diglyceride (1-18:1, 2-16:1) [mitochondrial membrane] <-> diglyceride (1-18:1, 2-16:1) [cytoplasm]

1092. diglyceride (1-16:0, 2-18:1) transport, nucleus-cytoplasm
   diglyceride (1-16:0, 2-18:1) [nucleus] <-> diglyceride (1-16:0, 2-18:1) [cytoplasm]

1093. diglyceride (1-16:0, 2-18:1) transport, cytoplasm-ER membrane
   diglyceride (1-16:0, 2-18:1) [cytoplasm] <-> diglyceride (1-16:0, 2-18:1) [endoplasmic reticulum membrane]

1094. diglyceride (1-16:0, 2-18:1) [endoplasmic reticulum membrane] SLIME rxn
   diglyceride (1-16:0, 2-18:1) [endoplasmic reticulum membrane] -> 0.59496 diglyceride backbone [endoplasmic reticulum membrane] + 0.256429 C16:0 chain [cytoplasm] + 0.282467 C18:1 chain [cytoplasm]

1095. diglyceride (1-16:0, 2-18:1) transport, cytoplasm-lipid particle
   diglyceride (1-16:0, 2-18:1) [cytoplasm] <-> diglyceride (1-16:0, 2-18:1) [lipid particle]

1096. diglyceride (1-16:0, 2-18:1) transport, mitochondrial membrane-cytoplasm
   diglyceride (1-16:0, 2-18:1) [mitochondrial membrane] <-> diglyceride (1-16:0, 2-18:1) [cytoplasm]

1097. diglyceride (1-16:1, 2-18:1) transport, nucleus-cytoplasm
   diglyceride (1-16:1, 2-18:1) [nucleus] <-> diglyceride (1-16:1, 2-18:1) [cytoplasm]

1098. diglyceride (1-16:1, 2-18:1) transport, cytoplasm-ER membrane
   diglyceride (1-16:1, 2-18:1) [cytoplasm] <-> diglyceride (1-16:1, 2-18:1) [endoplasmic reticulum membrane]

1099. diglyceride (1-16:1, 2-18:1) [endoplasmic reticulum membrane] SLIME rxn
   diglyceride (1-16:1, 2-18:1) [endoplasmic reticulum membrane] -> 0.592944 diglyceride backbone [endoplasmic reticulum membrane] + 0.254413 C16:1 chain [cytoplasm] + 0.282467 C18:1 chain [cytoplasm]

1100. diglyceride (1-16:1, 2-18:1) transport, cytoplasm-lipid particle
   diglyceride (1-16:1, 2-18:1) [cytoplasm] <-> diglyceride (1-16:1, 2-18:1) [lipid particle]

1101. diglyceride (1-16:1, 2-18:1) transport, mitochondrial membrane-cytoplasm
   diglyceride (1-16:1, 2-18:1) [mitochondrial membrane] <-> diglyceride (1-16:1, 2-18:1) [cytoplasm]

1102. diglyceride (1-18:0, 2-18:1) transport, nucleus-cytoplasm
   diglyceride (1-18:0, 2-18:1) [nucleus] <-> diglyceride (1-18:0, 2-18:1) [cytoplasm]

1103. diglyceride (1-18:0, 2-18:1) transport, cytoplasm-ER membrane
   diglyceride (1-18:0, 2-18:1) [cytoplasm] <-> diglyceride (1-18:0, 2-18:1) [endoplasmic reticulum membrane]

1104. diglyceride (1-18:0, 2-18:1) [endoplasmic reticulum membrane] SLIME rxn
   diglyceride (1-18:0, 2-18:1) [endoplasmic reticulum membrane] -> 0.623014 diglyceride backbone [endoplasmic reticulum membrane] + 0.284483 C18:0 chain [cytoplasm] + 0.282467 C18:1 chain [cytoplasm]

1105. diglyceride (1-18:0, 2-18:1) transport, cytoplasm-lipid particle
   diglyceride (1-18:0, 2-18:1) [cytoplasm] <-> diglyceride (1-18:0, 2-18:1) [lipid particle]

1106. diglyceride (1-18:1, 2-18:1) transport, nucleus-cytoplasm
   diglyceride (1-18:1, 2-18:1) [nucleus] <-> diglyceride (1-18:1, 2-18:1) [cytoplasm]

1107. diglyceride (1-18:1, 2-18:1) transport, cytoplasm-ER membrane
   diglyceride (1-18:1, 2-18:1) [cytoplasm] <-> diglyceride (1-18:1, 2-18:1) [endoplasmic reticulum membrane]

1108. diglyceride (1-18:1, 2-18:1) [endoplasmic reticulum membrane] SLIME rxn
   diglyceride (1-18:1, 2-18:1) [endoplasmic reticulum membrane] -> 0.620998 diglyceride backbone [endoplasmic reticulum membrane] + 0.564934 C18:1 chain [cytoplasm]

1109. diglyceride (1-18:1, 2-18:1) transport, cytoplasm-lipid particle
   diglyceride (1-18:1, 2-18:1) [cytoplasm] <-> diglyceride (1-18:1, 2-18:1) [lipid particle]

1110. H2O transport, cytoplasm-vacuolar membrane
   H2O [cytoplasm] <-> H2O [vacuolar membrane]

1111. phosphate transport, cytoplasm-vacuolar membrane
   phosphate [cytoplasm] <-> phosphate [vacuolar membrane]

1112. H+ transport, cytoplasm-vacuolar membrane
   H+ [cytoplasm] <-> H+ [vacuolar membrane]

1113. ATP transport, cytoplasm-vacuolar membrane
   ATP [cytoplasm] <-> ATP [vacuolar membrane]

1114. ADP transport, cytoplasm-vacuolar membrane
   ADP [cytoplasm] <-> ADP [vacuolar membrane]

1115. carbon dioxide transport, cytoplasm-vacuolar membrane
   carbon dioxide [cytoplasm] <-> carbon dioxide [vacuolar membrane]

1116. 1-phosphatidyl-1D-myo-inositol 3,5-bisphosphate (1-16:0, 2-16:1) transport, vacuolar membrane-cytoplasm
   1-phosphatidyl-1D-myo-inositol 3,5-bisphosphate (1-16:0, 2-16:1) [vacuolar membrane] <-> 1-phosphatidyl-1D-myo-inositol 3,5-bisphosphate (1-16:0, 2-16:1) [cytoplasm]

1117. 1-phosphatidyl-1D-myo-inositol 3,5-bisphosphate (1-16:1, 2-16:1) transport, vacuolar membrane-cytoplasm
   1-phosphatidyl-1D-myo-inositol 3,5-bisphosphate (1-16:1, 2-16:1) [vacuolar membrane] <-> 1-phosphatidyl-1D-myo-inositol 3,5-bisphosphate (1-16:1, 2-16:1) [cytoplasm]

1118. 1-phosphatidyl-1D-myo-inositol 3,5-bisphosphate (1-18:0, 2-16:1) transport, vacuolar membrane-cytoplasm
   1-phosphatidyl-1D-myo-inositol 3,5-bisphosphate (1-18:0, 2-16:1) [vacuolar membrane] <-> 1-phosphatidyl-1D-myo-inositol 3,5-bisphosphate (1-18:0, 2-16:1) [cytoplasm]

1119. 1-phosphatidyl-1D-myo-inositol 3,5-bisphosphate (1-18:1, 2-16:1) transport, vacuolar membrane-cytoplasm
   1-phosphatidyl-1D-myo-inositol 3,5-bisphosphate (1-18:1, 2-16:1) [vacuolar membrane] <-> 1-phosphatidyl-1D-myo-inositol 3,5-bisphosphate (1-18:1, 2-16:1) [cytoplasm]

1120. 1-phosphatidyl-1D-myo-inositol 3,5-bisphosphate (1-16:0, 2-18:1) transport, vacuolar membrane-cytoplasm
   1-phosphatidyl-1D-myo-inositol 3,5-bisphosphate (1-16:0, 2-18:1) [vacuolar membrane] <-> 1-phosphatidyl-1D-myo-inositol 3,5-bisphosphate (1-16:0, 2-18:1) [cytoplasm]

1121. 1-phosphatidyl-1D-myo-inositol 3,5-bisphosphate (1-16:1, 2-18:1) transport, vacuolar membrane-cytoplasm
   1-phosphatidyl-1D-myo-inositol 3,5-bisphosphate (1-16:1, 2-18:1) [vacuolar membrane] <-> 1-phosphatidyl-1D-myo-inositol 3,5-bisphosphate (1-16:1, 2-18:1) [cytoplasm]

1122. 1-phosphatidyl-1D-myo-inositol 3,5-bisphosphate (1-18:0, 2-18:1) transport, vacuolar membrane-cytoplasm
   1-phosphatidyl-1D-myo-inositol 3,5-bisphosphate (1-18:0, 2-18:1) [vacuolar membrane] <-> 1-phosphatidyl-1D-myo-inositol 3,5-bisphosphate (1-18:0, 2-18:1) [cytoplasm]

1123. 1-phosphatidyl-1D-myo-inositol 3,5-bisphosphate (1-18:1, 2-18:1) transport, vacuolar membrane-cytoplasm
   1-phosphatidyl-1D-myo-inositol 3,5-bisphosphate (1-18:1, 2-18:1) [vacuolar membrane] <-> 1-phosphatidyl-1D-myo-inositol 3,5-bisphosphate (1-18:1, 2-18:1) [cytoplasm]

1124. H2O transport, cytoplasm-Golgi membrane
   H2O [cytoplasm] <-> H2O [Golgi membrane]

1125. phosphate transport, cytoplasm-Golgi membrane
   phosphate [cytoplasm] <-> phosphate [Golgi membrane]

1126. H+ transport, cytoplasm-Golgi membrane
   H+ [cytoplasm] <-> H+ [Golgi membrane]

1127. carbon dioxide transport, cytoplasm-Golgi membrane
   carbon dioxide [cytoplasm] <-> carbon dioxide [Golgi membrane]

1128. ATP transport, cytoplasm-Golgi membrane
   ATP [cytoplasm] <-> ATP [Golgi membrane]

1129. ADP transport, cytoplasm-Golgi membrane
   ADP [cytoplasm] <-> ADP [Golgi membrane]

1130. H2O transport, cytoplasm-mitochondrial membrane
   H2O [cytoplasm] <-> H2O [mitochondrial membrane]

1131. carbon dioxide transport, cytoplasm-mitochondrial membrane
   carbon dioxide [cytoplasm] <-> carbon dioxide [mitochondrial membrane]

1132. palmitoleoyl-CoA transport, cytoplasm-mitochondrial membrane
   palmitoleoyl-CoA(4-) [cytoplasm] <-> palmitoleoyl-CoA(4-) [mitochondrial membrane]

1133. lysoPC acyltransferase (1-16:0, 2-16:1), mitochondrial membrane
   1-acylglycerophosphocholine (16:0) + palmitoleoyl-CoA(4-) -> phosphatidylcholine (1-16:0, 2-16:1) + coenzyme A  (mitochondrial membrane)

1134. phosphatidylcholine (1-16:0, 2-16:1) transport, ER membrane-mitochondrial membrane
   phosphatidylcholine (1-16:0, 2-16:1) [endoplasmic reticulum membrane] <-> phosphatidylcholine (1-16:0, 2-16:1) [mitochondrial membrane]

1135. lysoPC acyltransferase (1-16:1, 2-16:1), mitochondrial membrane
   1-acylglycerophosphocholine (16:1) + palmitoleoyl-CoA(4-) -> phosphatidylcholine (1-16:1, 2-16:1) + coenzyme A  (mitochondrial membrane)

1136. phosphatidylcholine (1-16:1, 2-16:1) transport, ER membrane-mitochondrial membrane
   phosphatidylcholine (1-16:1, 2-16:1) [endoplasmic reticulum membrane] <-> phosphatidylcholine (1-16:1, 2-16:1) [mitochondrial membrane]

1137. lysoPC acyltransferase (1-18:0, 2-16:1), mitochondrial membrane
   1-acylglycerophosphocholine (18:0) + palmitoleoyl-CoA(4-) -> phosphatidylcholine (1-18:0, 2-16:1) + coenzyme A  (mitochondrial membrane)

1138. phosphatidylcholine (1-18:0, 2-16:1) transport, ER membrane-mitochondrial membrane
   phosphatidylcholine (1-18:0, 2-16:1) [endoplasmic reticulum membrane] <-> phosphatidylcholine (1-18:0, 2-16:1) [mitochondrial membrane]

1139. lysoPC acyltransferase (1-18:1, 2-16:1), mitochondrial membrane
   1-acylglycerophosphocholine (18:1) + palmitoleoyl-CoA(4-) -> phosphatidylcholine (1-18:1, 2-16:1) + coenzyme A  (mitochondrial membrane)

1140. phosphatidylcholine (1-18:1, 2-16:1) transport, ER membrane-mitochondrial membrane
   phosphatidylcholine (1-18:1, 2-16:1) [endoplasmic reticulum membrane] <-> phosphatidylcholine (1-18:1, 2-16:1) [mitochondrial membrane]

1141. oleoyl-CoA transport, cytoplasm-mitochondrial membrane
   oleoyl-CoA [cytoplasm] <-> oleoyl-CoA [mitochondrial membrane]

1142. lysoPC acyltransferase (1-16:0, 2-18:1), mitochondrial membrane
   1-acylglycerophosphocholine (16:0) + oleoyl-CoA -> phosphatidylcholine (1-16:0, 2-18:1) + coenzyme A  (mitochondrial membrane)

1143. phosphatidylcholine (1-16:0, 2-18:1) transport, ER membrane-mitochondrial membrane
   phosphatidylcholine (1-16:0, 2-18:1) [endoplasmic reticulum membrane] <-> phosphatidylcholine (1-16:0, 2-18:1) [mitochondrial membrane]

1144. lysoPC acyltransferase (1-16:1, 2-18:1), mitochondrial membrane
   1-acylglycerophosphocholine (16:1) + oleoyl-CoA -> phosphatidylcholine (1-16:1, 2-18:1) + coenzyme A  (mitochondrial membrane)

1145. phosphatidylcholine (1-16:1, 2-18:1) transport, ER membrane-mitochondrial membrane
   phosphatidylcholine (1-16:1, 2-18:1) [endoplasmic reticulum membrane] <-> phosphatidylcholine (1-16:1, 2-18:1) [mitochondrial membrane]

1146. lysoPC acyltransferase (1-18:0, 2-18:1), mitochondrial membrane
   1-acylglycerophosphocholine (18:0) + oleoyl-CoA -> phosphatidylcholine (1-18:0, 2-18:1) + coenzyme A  (mitochondrial membrane)

1147. phosphatidylcholine (1-18:0, 2-18:1) transport, ER membrane-mitochondrial membrane
   phosphatidylcholine (1-18:0, 2-18:1) [endoplasmic reticulum membrane] <-> phosphatidylcholine (1-18:0, 2-18:1) [mitochondrial membrane]

1148. lysoPC acyltransferase (1-18:1, 2-18:1), mitochondrial membrane
   1-acylglycerophosphocholine (18:1) + oleoyl-CoA -> phosphatidylcholine (1-18:1, 2-18:1) + coenzyme A  (mitochondrial membrane)

1149. phosphatidylcholine (1-18:1, 2-18:1) transport, ER membrane-mitochondrial membrane
   phosphatidylcholine (1-18:1, 2-18:1) [endoplasmic reticulum membrane] <-> phosphatidylcholine (1-18:1, 2-18:1) [mitochondrial membrane]

1150. coenzyme A transport, mitochondrial membrane-cytoplasm
   coenzyme A [mitochondrial membrane] <-> coenzyme A [cytoplasm]

1151. TAG (1-16:0, 2-16:1, 3-16:0) transport, ER membrane-lipid particle
   triglyceride (1-16:0, 2-16:1, 3-16:0) [endoplasmic reticulum membrane] <-> triglyceride (1-16:0, 2-16:1, 3-16:0) [lipid particle]

1152. TAG (1-16:0, 2-16:1, 3-16:1) transport, ER membrane-lipid particle
   triglyceride (1-16:0, 2-16:1, 3-16:1) [endoplasmic reticulum membrane] <-> triglyceride (1-16:0, 2-16:1, 3-16:1) [lipid particle]

1153. TAG (1-16:0, 2-16:1, 3-18:0) transport, ER membrane-lipid particle
   triglyceride (1-16:0, 2-16:1, 3-18:0) [endoplasmic reticulum membrane] <-> triglyceride (1-16:0, 2-16:1, 3-18:0) [lipid particle]

1154. TAG (1-16:0, 2-16:1, 3-18:1) transport, ER membrane-lipid particle
   triglyceride (1-16:0, 2-16:1, 3-18:1) [endoplasmic reticulum membrane] <-> triglyceride (1-16:0, 2-16:1, 3-18:1) [lipid particle]

1155. TAG (1-16:1, 2-16:1, 3-16:0) transport, ER membrane-lipid particle
   triglyceride (1-16:1, 2-16:1, 3-16:0) [endoplasmic reticulum membrane] <-> triglyceride (1-16:1, 2-16:1, 3-16:0) [lipid particle]

1156. TAG (1-16:1, 2-16:1, 3-16:1) transport, ER membrane-lipid particle
   triglyceride (1-16:1, 2-16:1, 3-16:1) [endoplasmic reticulum membrane] <-> triglyceride (1-16:1, 2-16:1, 3-16:1) [lipid particle]

1157. TAG (1-16:1, 2-16:1, 3-18:0) transport, ER membrane-lipid particle
   triglyceride (1-16:1, 2-16:1, 3-18:0) [endoplasmic reticulum membrane] <-> triglyceride (1-16:1, 2-16:1, 3-18:0) [lipid particle]

1158. TAG (1-16:1, 2-16:1, 3-18:1) transport, ER membrane-lipid particle
   triglyceride (1-16:1, 2-16:1, 3-18:1) [endoplasmic reticulum membrane] <-> triglyceride (1-16:1, 2-16:1, 3-18:1) [lipid particle]

1159. TAG (1-18:0, 2-16:1, 3-16:0) transport, ER membrane-lipid particle
   triglyceride (1-18:0, 2-16:1, 3-16:0) [endoplasmic reticulum membrane] <-> triglyceride (1-18:0, 2-16:1, 3-16:0) [lipid particle]

1160. TAG (1-18:0, 2-16:1, 3-16:1) transport, ER membrane-lipid particle
   triglyceride (1-18:0, 2-16:1, 3-16:1) [endoplasmic reticulum membrane] <-> triglyceride (1-18:0, 2-16:1, 3-16:1) [lipid particle]

1161. TAG (1-18:0, 2-16:1, 3-18:0) transport, ER membrane-lipid particle
   triglyceride (1-18:0, 2-16:1, 3-18:0) [endoplasmic reticulum membrane] <-> triglyceride (1-18:0, 2-16:1, 3-18:0) [lipid particle]

1162. TAG (1-18:0, 2-16:1, 3-18:1) transport, ER membrane-lipid particle
   triglyceride (1-18:0, 2-16:1, 3-18:1) [endoplasmic reticulum membrane] <-> triglyceride (1-18:0, 2-16:1, 3-18:1) [lipid particle]

1163. TAG (1-18:1, 2-16:1, 3-16:0) transport, ER membrane-lipid particle
   triglyceride (1-18:1, 2-16:1, 3-16:0) [endoplasmic reticulum membrane] <-> triglyceride (1-18:1, 2-16:1, 3-16:0) [lipid particle]

1164. TAG (1-18:1, 2-16:1, 3-16:1) transport, ER membrane-lipid particle
   triglyceride (1-18:1, 2-16:1, 3-16:1) [endoplasmic reticulum membrane] <-> triglyceride (1-18:1, 2-16:1, 3-16:1) [lipid particle]

1165. TAG (1-18:1, 2-16:1, 3-18:0) transport, ER membrane-lipid particle
   triglyceride (1-18:1, 2-16:1, 3-18:0) [endoplasmic reticulum membrane] <-> triglyceride (1-18:1, 2-16:1, 3-18:0) [lipid particle]

1166. TAG (1-18:1, 2-16:1, 3-18:1) transport, ER membrane-lipid particle
   triglyceride (1-18:1, 2-16:1, 3-18:1) [endoplasmic reticulum membrane] <-> triglyceride (1-18:1, 2-16:1, 3-18:1) [lipid particle]

1167. TAG (1-16:0, 2-18:1, 3-16:0) transport, ER membrane-lipid particle
   triglyceride (1-16:0, 2-18:1, 3-16:0) [endoplasmic reticulum membrane] <-> triglyceride (1-16:0, 2-18:1, 3-16:0) [lipid particle]

1168. TAG (1-16:0, 2-18:1, 3-16:1) transport, ER membrane-lipid particle
   triglyceride (1-16:0, 2-18:1, 3-16:1) [endoplasmic reticulum membrane] <-> triglyceride (1-16:0, 2-18:1, 3-16:1) [lipid particle]

1169. TAG (1-16:0, 2-18:1, 3-18:0) transport, ER membrane-lipid particle
   triglyceride (1-16:0, 2-18:1, 3-18:0) [endoplasmic reticulum membrane] <-> triglyceride (1-16:0, 2-18:1, 3-18:0) [lipid particle]

1170. TAG (1-16:0, 2-18:1, 3-18:1) transport, ER membrane-lipid particle
   triglyceride (1-16:0, 2-18:1, 3-18:1) [endoplasmic reticulum membrane] <-> triglyceride (1-16:0, 2-18:1, 3-18:1) [lipid particle]

1171. TAG (1-16:1, 2-18:1, 3-16:0) transport, ER membrane-lipid particle
   triglyceride (1-16:1, 2-18:1, 3-16:0) [endoplasmic reticulum membrane] <-> triglyceride (1-16:1, 2-18:1, 3-16:0) [lipid particle]

1172. TAG (1-16:1, 2-18:1, 3-16:1) transport, ER membrane-lipid particle
   triglyceride (1-16:1, 2-18:1, 3-16:1) [endoplasmic reticulum membrane] <-> triglyceride (1-16:1, 2-18:1, 3-16:1) [lipid particle]

1173. TAG (1-16:1, 2-18:1, 3-18:0) transport, ER membrane-lipid particle
   triglyceride (1-16:1, 2-18:1, 3-18:0) [endoplasmic reticulum membrane] <-> triglyceride (1-16:1, 2-18:1, 3-18:0) [lipid particle]

1174. TAG (1-16:1, 2-18:1, 3-18:1) transport, ER membrane-lipid particle
   triglyceride (1-16:1, 2-18:1, 3-18:1) [endoplasmic reticulum membrane] <-> triglyceride (1-16:1, 2-18:1, 3-18:1) [lipid particle]

1175. TAG (1-18:0, 2-18:1, 3-16:0) transport, ER membrane-lipid particle
   triglyceride (1-18:0, 2-18:1, 3-16:0) [endoplasmic reticulum membrane] <-> triglyceride (1-18:0, 2-18:1, 3-16:0) [lipid particle]

1176. TAG (1-18:0, 2-18:1, 3-16:1) transport, ER membrane-lipid particle
   triglyceride (1-18:0, 2-18:1, 3-16:1) [endoplasmic reticulum membrane] <-> triglyceride (1-18:0, 2-18:1, 3-16:1) [lipid particle]

1177. TAG (1-18:0, 2-18:1, 3-18:0) transport, ER membrane-lipid particle
   triglyceride (1-18:0, 2-18:1, 3-18:0) [endoplasmic reticulum membrane] <-> triglyceride (1-18:0, 2-18:1, 3-18:0) [lipid particle]

1178. TAG (1-18:0, 2-18:1, 3-18:1) transport, ER membrane-lipid particle
   triglyceride (1-18:0, 2-18:1, 3-18:1) [endoplasmic reticulum membrane] <-> triglyceride (1-18:0, 2-18:1, 3-18:1) [lipid particle]

1179. TAG (1-18:1, 2-18:1, 3-16:0) transport, ER membrane-lipid particle
   triglyceride (1-18:1, 2-18:1, 3-16:0) [endoplasmic reticulum membrane] <-> triglyceride (1-18:1, 2-18:1, 3-16:0) [lipid particle]

1180. TAG (1-18:1, 2-18:1, 3-16:1) transport, ER membrane-lipid particle
   triglyceride (1-18:1, 2-18:1, 3-16:1) [endoplasmic reticulum membrane] <-> triglyceride (1-18:1, 2-18:1, 3-16:1) [lipid particle]

1181. TAG (1-18:1, 2-18:1, 3-18:0) transport, ER membrane-lipid particle
   triglyceride (1-18:1, 2-18:1, 3-18:0) [endoplasmic reticulum membrane] <-> triglyceride (1-18:1, 2-18:1, 3-18:0) [lipid particle]

1182. TAG (1-18:1, 2-18:1, 3-18:1) transport, ER membrane-lipid particle
   triglyceride (1-18:1, 2-18:1, 3-18:1) [endoplasmic reticulum membrane] <-> triglyceride (1-18:1, 2-18:1, 3-18:1) [lipid particle]

1183. ergosteryl palmitoleate transport, ER membrane-lipid particle
   ergosteryl palmitoleate [endoplasmic reticulum membrane] <-> ergosteryl palmitoleate [lipid particle]

1184. ergosteryl oleate transport, ER membrane-lipid particle
   ergosteryl oleate [endoplasmic reticulum membrane] <-> ergosteryl oleate [lipid particle]

1185. episteryl palmitoleate transport, ER membrane-lipid particle
   episteryl palmitoleate [endoplasmic reticulum membrane] <-> episteryl palmitoleate [lipid particle]

1186. episteryl ester hydrolase (16:1), lipid particle, EC 3.1.1.13
   H2O + episteryl palmitoleate -> H+ + palmitoleate + episterol  (lipid particle)
   Genes: COBRAProtein571 [YEH1]
   Evidence: PMID 16835446

1187. episteryl oleate transport, ER membrane-lipid particle
   episteryl oleate [endoplasmic reticulum membrane] <-> episteryl oleate [lipid particle]

1188. episteryl ester hydrolase (18:1), lipid particle, EC 3.1.1.13
   H2O + episteryl oleate -> H+ + oleate + episterol  (lipid particle)
   Genes: COBRAProtein571 [YEH1]
   Evidence: PMID 16835446

1189. fecosteryl palmitoleate transport, ER membrane-lipid particle
   fecosteryl palmitoleate [endoplasmic reticulum membrane] <-> fecosteryl palmitoleate [lipid particle]

1190. fecosteryl ester hydrolase (16:1), lipid particle, EC 3.1.1.13
   H2O + fecosteryl palmitoleate -> fecosterol + H+ + palmitoleate  (lipid particle)
   Genes: COBRAProtein571 [YEH1]
   Evidence: PMID 16835446

1191. fecosteryl oleate transport, ER membrane-lipid particle
   fecosteryl oleate [endoplasmic reticulum membrane] <-> fecosteryl oleate [lipid particle]

1192. fecosteryl ester hydrolase (18:1), lipid particle, EC 3.1.1.13
   H2O + fecosteryl oleate -> fecosterol + H+ + oleate  (lipid particle)
   Genes: COBRAProtein571 [YEH1]
   Evidence: PMID 16835446

1193. lanosteryl palmitoleate transport, ER membrane-lipid particle
   lanosteryl palmitoleate [endoplasmic reticulum membrane] <-> lanosteryl palmitoleate [lipid particle]

1194. lanosteryl ester hydrolase (16:1), lipid particle, EC 3.1.1.13
   H2O + lanosteryl palmitoleate -> H+ + palmitoleate + lanosterol  (lipid particle)
   Genes: COBRAProtein571 [YEH1]
   Evidence: PMID 16835446

1195. lanosteryl oleate transport, ER membrane-lipid particle
   lanosteryl oleate [endoplasmic reticulum membrane] <-> lanosteryl oleate [lipid particle]

1196. lanosteryl ester hydrolase (18:1), lipid particle, EC 3.1.1.13
   H2O + lanosteryl oleate -> H+ + oleate + lanosterol  (lipid particle)
   Genes: COBRAProtein571 [YEH1]
   Evidence: PMID 16835446

1197. zymosteryl palmitoleate transport, ER membrane-lipid particle
   zymosteryl palmitoleate [endoplasmic reticulum membrane] <-> zymosteryl palmitoleate [lipid particle]

1198. zymosteryl ester hydrolase (16:1), lipid particle, EC 3.1.1.13
   H2O + zymosteryl palmitoleate -> H+ + zymosterol + palmitoleate  (lipid particle)
   Genes: COBRAProtein571 [YEH1]
   Evidence: PMID 16835446

1199. zymosteryl oleate transport, ER membrane-lipid particle
   zymosteryl oleate [endoplasmic reticulum membrane] <-> zymosteryl oleate [lipid particle]

1200. zymosteryl ester hydrolase (18:1), lipid particle, EC 3.1.1.13
   H2O + zymosteryl oleate -> H+ + zymosterol + oleate  (lipid particle)
   Genes: COBRAProtein571 [YEH1]
   Evidence: PMID 16835446

1201. phosphatidylcholine (1-16:0, 2-16:1) transport, ER membrane-lipid particle
   phosphatidylcholine (1-16:0, 2-16:1) [endoplasmic reticulum membrane] <-> phosphatidylcholine (1-16:0, 2-16:1) [lipid particle]

1202. phosphatidylcholine (1-16:1, 2-16:1) transport, ER membrane-lipid particle
   phosphatidylcholine (1-16:1, 2-16:1) [endoplasmic reticulum membrane] <-> phosphatidylcholine (1-16:1, 2-16:1) [lipid particle]

1203. phosphatidylcholine (1-18:0, 2-16:1) transport, ER membrane-lipid particle
   phosphatidylcholine (1-18:0, 2-16:1) [endoplasmic reticulum membrane] <-> phosphatidylcholine (1-18:0, 2-16:1) [lipid particle]

1204. phosphatidylcholine (1-18:1, 2-16:1) transport, ER membrane-lipid particle
   phosphatidylcholine (1-18:1, 2-16:1) [endoplasmic reticulum membrane] <-> phosphatidylcholine (1-18:1, 2-16:1) [lipid particle]

1205. phosphatidylcholine (1-16:0, 2-18:1) transport, ER membrane-lipid particle
   phosphatidylcholine (1-16:0, 2-18:1) [endoplasmic reticulum membrane] <-> phosphatidylcholine (1-16:0, 2-18:1) [lipid particle]

1206. phosphatidylcholine (1-16:1, 2-18:1) transport, ER membrane-lipid particle
   phosphatidylcholine (1-16:1, 2-18:1) [endoplasmic reticulum membrane] <-> phosphatidylcholine (1-16:1, 2-18:1) [lipid particle]

1207. phosphatidylcholine (1-18:0, 2-18:1) transport, ER membrane-lipid particle
   phosphatidylcholine (1-18:0, 2-18:1) [endoplasmic reticulum membrane] <-> phosphatidylcholine (1-18:0, 2-18:1) [lipid particle]

1208. phosphatidylcholine (1-18:1, 2-18:1) transport, ER membrane-lipid particle
   phosphatidylcholine (1-18:1, 2-18:1) [endoplasmic reticulum membrane] <-> phosphatidylcholine (1-18:1, 2-18:1) [lipid particle]

1209. 1-acylglycerophosphocholine (16:0) transport, ER membrane-lipid particle
   1-acylglycerophosphocholine (16:0) [endoplasmic reticulum membrane] <-> 1-acylglycerophosphocholine (16:0) [lipid particle]

1210. 1-acylglycerophosphocholine (16:1) transport, ER membrane-lipid particle
   1-acylglycerophosphocholine (16:1) [endoplasmic reticulum membrane] <-> 1-acylglycerophosphocholine (16:1) [lipid particle]

1211. 1-acylglycerophosphocholine (18:0) transport, ER membrane-lipid particle
   1-acylglycerophosphocholine (18:0) [endoplasmic reticulum membrane] <-> 1-acylglycerophosphocholine (18:0) [lipid particle]

1212. 1-acylglycerophosphocholine (18:1) transport, ER membrane-lipid particle
   1-acylglycerophosphocholine (18:1) [endoplasmic reticulum membrane] <-> 1-acylglycerophosphocholine (18:1) [lipid particle]

1213. 1-acylglycerophosphoethanolamine (16:0) transport, ER membrane-lipid particle
   1-acylglycerophosphoethanolamine (16:0) [endoplasmic reticulum membrane] <-> 1-acylglycerophosphoethanolamine (16:0) [lipid particle]

1214. 1-acylglycerophosphoethanolamine (16:1) transport, ER membrane-lipid particle
   1-acylglycerophosphoethanolamine (16:1) [endoplasmic reticulum membrane] <-> 1-acylglycerophosphoethanolamine (16:1) [lipid particle]